KBase model GCF_001042695.1: Arginine and proline metabolism
Organism: Scardovia inopinata JCM 12537
6 reactions and 2 genes.
The model file names no subsystems; reactions are grouped by the subsystem or pathway that their identifiers have in BiGG, VMH, KEGG or MetaCyc, so a group may be only a fragment of its pathway.

1. L-glutamate 5-semialdehyde dehydratase (spontaneous) (rxn02374_c0)
   L-Glutamate5-semialdehyde -> H2O + H+ + 1-Pyrroline-5-carboxylate  (cytosol)

2. L-Proline:NAD+ 5-oxidoreductase (rxn00929_c0), EC 1.5.1.2
   NADH + 2 H+ + 1-Pyrroline-5-carboxylate -> NAD + L-Proline  (cytosol)

3. L-Arginine iminohydrolase (rxn00395_c0), EC 3.5.3.6
   H2O + L-Arginine -> NH3 + Citrulline  (cytosol)
   Genes: SCIP_RS05590

4. L-Ornithine:2-oxo-acid aminotransferase (rxn00467_c0), EC 2.6.1.13
   L-Glutamate + L-Glutamate5-semialdehyde -> 2-Oxoglutarate + Ornithine  (cytosol)

5. Carbamoyl-phosphate:L-ornithine carbamoyltransferase (rxn01019_c0), EC 2.1.3.3
   Ornithine + Carbamoylphosphate -> Phosphate + H+ + Citrulline  (cytosol)
   Genes: SCIP_RS05585

6. L-ornithine carboxy-lyase (putrescine-forming) (rxn00470_c0), EC 4.1.1.17
   Ornithine + H+ -> CO2 + Putrescine  (cytosol)